AGORA2 Oscillibacter sp KLE 1728: Histidine metabolism
Organism: Oscillibacter sp KLE 1728
10 reactions and 10 genes.
Reactions are grouped by the subsystem they have in other AGORA2 strains.

reaction | equation | compartment | EC | gene rule | PMID
ATP phosphoribosyltransferase | ATP + 5-Phospho-alpha-D-ribose 1-diphosphate => Diphosphate + 1-(5-Phosphoribosyl)-ATP | cytoplasm | 2.4.2.17 | HMPREF1545_RS03545 or (unknown gene and HMPREF1545_RS03545) | -
phosphoribosyl-ATP pyrophosphatase | Water + 1-(5-Phosphoribosyl)-ATP => proton + Diphosphate + 1-(5-Phosphoribosyl)-AMP | cytoplasm | 3.6.1.31 | HMPREF1545_RS03500 and HMPREF1545_RS03500 | -
phosphoribosyl-AMP cyclohydrolase | Water + 1-(5-Phosphoribosyl)-AMP => 1-(5-Phosphoribosyl)-5-[(5-phosphoribosylamino)methylideneamino]imidazole-4-carboxamide | cytoplasm | 3.5.4.19 | HMPREF1545_RS03500 and HMPREF1545_RS03500 | -
1-(5-phosphoribosyl)-5-[(5-phosphoribosylamino)methylideneamino)imidazole-4-carboxamide isomerase | 1-(5-Phosphoribosyl)-5-[(5-phosphoribosylamino)methylideneamino]imidazole-4-carboxamide <=> 5-[(5-phospho-1-deoxyribulos-1-ylamino)methylideneamino]-1-(5-phosphoribosyl)imidazole-4-carboxamide | cytoplasm | 5.3.1.16 | HMPREF1545_RS03510 | -
Imidazole-glycerol-3-phosphate synthase | L-glutamine + 5-[(5-phospho-1-deoxyribulos-1-ylamino)methylideneamino]-1-(5-phosphoribosyl)imidazole-4-carboxamide => 5-Amino-1-(5-Phospho-D-ribosyl)imidazole-4-carboxamide + D-erythro-1-(Imidazol-4-yl)glycerol 3-phosphate + L-glutamate + proton | cytoplasm | 2.4.2.- | HMPREF1545_RS03505 and HMPREF1545_RS03525 | -
imidazoleglycerol-phosphate dehydratase | D-erythro-1-(Imidazol-4-yl)glycerol 3-phosphate => Water + 3-(Imidazol-4-yl)-2-oxopropyl phosphate | cytoplasm | 4.2.1.19 | HMPREF1545_RS03530 | -
Histidinol-phosphate aminotransferase (EC 2.6.1.9) | 2-Oxoglutarate + L-Histidinol phosphate <=> L-glutamate + 3-(Imidazol-4-yl)-2-oxopropyl phosphate | cytoplasm | 2.6.1.9 | HMPREF1545_RS03535 and unknown gene | -
histidinol-phosphatase | Water + L-Histidinol phosphate => L-Histidinol + hydrogenphosphate | cytoplasm | 3.1.3.15 | HMPREF1545_RS03970 or HMPREF1545_RS03495 | -
L-histidinol:NAD+ oxidoreductase | L-Histidinol + Nicotinamide adenine dinucleotide <=> proton + L-Histidinal + Nicotinamide adenine dinucleotide - reduced | cytoplasm | - | HMPREF1545_RS03540 | -
L-histidinal:NAD+ oxidoreductase | Water + L-Histidinal + Nicotinamide adenine dinucleotide => 2 proton + L-histidine + Nicotinamide adenine dinucleotide - reduced | cytoplasm | - | HMPREF1545_RS03540 | -

Genes: HMPREF1545_RS03545, HMPREF1545_RS03540, HMPREF1545_RS03970, HMPREF1545_RS03495, HMPREF1545_RS03535, HMPREF1545_RS03505, HMPREF1545_RS03525, HMPREF1545_RS03530, HMPREF1545_RS03500, HMPREF1545_RS03510